One subsystem of AGORA2 Escherichia coli 96 0497, a genome-scale metabolic model of Escherichia coli 96 0497, version 2.01: 11 reactions and 23 genes.

reaction | equation | compartment | EC | gene rule | PMID
Alanyl Aminopeptidase (Cys-Gly) | L-cysteinylglycine + H2O -> L-cysteine + Glycine | cytosol | 3.4.11.1, 3.4.11.2, 3.4.11.23, 3.4.13.-, 3.4.13.18 | (WP_001018194.1 or EC960497_RS22780) or EC960497_RS01315 or EC960497_RS18960 or EC960497_RS22320 or EC960497_RS19480 or (EC960497_RS10375 or WP_000133582.1) or (EC960497_RS19480 or EC960497_RS01080) | -
Gamma-Glutamylcysteine Synthetase | ATP + L-cysteine + L-glutamate -> ADP + gamma-L-Glutamyl-L-cysteine + H+ + phosphate | cytosol | 6.3.2.2 | WP_000611804.1 or EC960497_RS09700 or WP_001130618.1 | -
Glutathione Synthetase | ATP + gamma-L-Glutamyl-L-cysteine + Glycine -> ADP + Reduced glutathione + H+ + phosphate | cytosol | 6.3.2.3 | WP_000593273.1 or EC960497_RS08335 | -
Glutathione: 15-HPETE oxidoreductase | 15(S)-HPETE(1-) + 2 Reduced glutathione <-> Oxidized glutathione + H2O + (15S)-15-Hydroxy-5,8,11-cis-13-trans-eicosatetraenoate | cytosol | - | WP_001154187.1 or EC960497_RS14390 | -
glutathione disulfide reductase | 2 Reduced glutathione + NADP+ <-> Oxidized glutathione + H+ + NADPH | cytosol | 1.8.1.7 | WP_000160808.1 or EC960497_RS05350 | -
Glutathione Peroxidase | 2 Reduced glutathione + Hydrogen peroxide -> Oxidized glutathione + 2 H2O | cytosol | 1.11.1.9 | (WP_001154187.1 or EC960497_RS14390) or (EC960497_RS14390 or WP_001154187.1) | -
5-Oxoproline Amidohydrolase (ATP-Hydrolysing) (Ir) | 5-oxoprolinate + ATP + 2 H2O -> ADP + L-glutamate + H+ + phosphate | cytosol | 3.5.2.9 | EC960497_RS08380 or WP_000105566.1 | -
(5-Glutamyl)-peptide:amino-acid 5-glutamyltransferase | L-3-Cyanoalanine + L-glutamate + H+ <-> gamma-Glutamyl-beta-cyanoalanine + H2O | cytosol | 2.3.2.2 | WP_000595089.1 or EC960497_RS05600 | -
(5-Glutamyl)-peptide:amino-acid 5-glutamyltransferase | L-3-Cyanoalanine + L-glutamate + 2 H+ -> gamma-Glutamyl-3-aminopropiononitrile + CO2 + H2O | cytosol | 2.3.2.2 | WP_000595089.1 or EC960497_RS05600 | -
Gamma-glutamyltransferase | L-cysteinylglycine + L-glutamate -> Reduced glutathione + H2O | cytosol | 2.3.2.2 | WP_000595089.1 or EC960497_RS05600 | -
trypanothione:hydroperoxide oxidoreductase | N1,N8-Bis(glutathionyl)spermidine + Hydroperoxide <-> H2O + ROH + Trypanothione disulfide | cytosol | - | WP_001068682.1 | -

Genes: WP_000595089.1, EC960497_RS05600, WP_001018194.1, EC960497_RS22780, EC960497_RS01315, EC960497_RS18960, EC960497_RS22320, EC960497_RS19480, EC960497_RS10375, WP_000133582.1, EC960497_RS01080, WP_000611804.1, EC960497_RS09700, WP_001130618.1, WP_001154187.1, EC960497_RS14390, WP_000160808.1, EC960497_RS05350, WP_000593273.1, EC960497_RS08335, EC960497_RS08380, WP_000105566.1, WP_001068682.1

Subsystem: Glutathione metabolism